# Monobactam biosynthesis - Shewanella sp. YLB-09
KEGG pathway shey00261
Organism: Shewanella sp. YLB-09 (Prokaryotes > Bacteria > other Gammaproteobacteria > Shewanella)
Genes are placed on KEGG's reference pathway by orthology. The organism may not use every step.
Only part of this genome's gene assignments is listed here.
Class: Metabolism > Biosynthesis of other secondary metabolites

Monobactams are beta-lactam antibiotics containing a monocyclic beta-lactam nucleus, which is structurally different from penicillin and cephalosporin core structures with another fused ring. This diagram shows biosynthesis of nocardicin A, a naturally occurring monobactam, via the pentapeptide formed by condensation of L-4-hydroxyphenylglycine (L-pHPG), L-arginine and L-serine. Other naturally occurring monobactams are also shown but the biosynthetic pathway is not yet fully characterized. Sulfazecin and other 3-aminomonobactamic acid derivatives are derived from serine or threonine, and tabtoxinine-beta-lactam is a phytotoxin. Aztreonam, a synthetic monobactam originally isolated as SQ 26,180 from Chromobacterium violaceum, is the first clinically used monobactam.

## Reactions
L-Aspartate => 4-Phospho-L-aspartate. ATP + L-Aspartate <=> ADP + 4-Phospho-L-aspartate (R00480, EC 2.7.2.4). Catalysed by aspartate kinase: lysC (FS418_05630); bifunctional aspartokinase / homoserine dehydrogenase 1: thrA (FS418_07640).
Sulfate => Adenylyl sulfate. ATP + Sulfate <=> Diphosphate + Adenylyl sulfate (R00529, EC 2.7.7.4). Catalysed by sulfate adenylyltransferase subunit 2: cysD (FS418_17260).
(2S,4S)-4-Hydroxy-2,3,4,5-tetrahydrodipicolinate => 2,3,4,5-Tetrahydrodipicolinate. 2,3,4,5-Tetrahydrodipicolinate + NAD+ + H2O <=> (2S,4S)-4-Hydroxy-2,3,4,5-tetrahydrodipicolinate + NADH + H+ (R04198, EC 1.17.1.8). Catalysed by 4-hydroxy-tetrahydrodipicolinate reductase: dapB (FS418_20385).
(2S,4S)-4-Hydroxy-2,3,4,5-tetrahydrodipicolinate => 2,3,4,5-Tetrahydrodipicolinate. 2,3,4,5-Tetrahydrodipicolinate + NADP+ + H2O <=> (2S,4S)-4-Hydroxy-2,3,4,5-tetrahydrodipicolinate + NADPH + H+ (R04199, EC 1.17.1.8). Catalysed by 4-hydroxy-tetrahydrodipicolinate reductase: dapB.
